KBase model GCF_001028625.1: Reactions with no subsystem (part 1 of 2)
Organism: Pelagerythrobacter marensis
198 reactions and 189 genes.

reaction | equation | compartment | EC | gene rule | PMID
rxn05250_c0: FACOAL160(ISO) | ATP + CoA + fa6 => PPi + AMP + fa6coa | cytosol | 6.2.1.3 | AM2010_RS08345 and AM2010_RS11390 and AM2010_RS00550 and AM2010_RS06780 and AM2010_RS11115 and AM2010_RS12590 and AM2010_RS12515 and AM2010_RS09210 and AM2010_RS13025 and AM2010_RS13015 and AM2010_RS11800 | -
rxn10219_c0: isohexadecanoyl-1-acylglycerol-3-phosphate O-acyltransferase | fa6coa + 1-isohexadecanoyl-sn-glycerol 3-phosphate => CoA + H+ + 1,2-diisohexadecanoyl-sn-glycerol 3-phosphate | cytosol | 2.3.1.51 | AM2010_RS13070 and AM2010_RS07710 and AM2010_RS03820 | -
rxn10225_c0: isohexadecanoyl-phosphatidate cytidylyltransferase | CTP + 1,2-diisohexadecanoyl-sn-glycerol 3-phosphate <=> PPi + H+ + CDP-1,2-diisohexadecanoylglycerol | cytosol | 2.7.7.41 | AM2010_RS03700 | -
rxn10231_c0: isohexadecanoyl-CDPdiacylglycerol-serine O-phosphatidyltransferase | L-Serine + CDP-1,2-diisohexadecanoylglycerol => CMP + 2 H+ + Diisohexadecanoylphosphatidylserine | cytosol | 2.7.8.8 | AM2010_RS03670 | -
rxn10237_c0: isohexadecanoyl-phosphatidylserine decarboxylase | 2 H+ + Diisohexadecanoylphosphatidylserine <=> CO2 + Diisohexadecanoylphosphatidylethanolamine | cytosol | 4.1.1.65 | AM2010_RS03665 | -
rxn10264_c0: isohexadecanoyl-CDPdiacylglycerol:sn-glycerol-3-phosphate 3-phosphatidyltransferase | Glycerol-3-phosphate + CDP-1,2-diisohexadecanoylglycerol <=> CMP + Diisohexadecanoylphosphatidylglycerophosphate | cytosol | 2.7.8.5 | AM2010_RS03825 | -
rxn10210_c0: isohexadecanoyl-glycerol-3-phosphate O-acyltransferase | Glycerol-3-phosphate + fa6coa => CoA + 1-isohexadecanoyl-sn-glycerol 3-phosphate | cytosol | 2.3.1.15 | AM2010_RS07475 and AM2010_RS05165 | -
rxn05456_c0: 14-methyl-pentadecanoyl-ACP:[acyl-carrier-protein] transferase | CoA + 2 H+ + 14-methyl-pentadecanoyl-ACP <=> fa6coa + ACP | cytosol | 2.3.1.0 | AM2010_RS05775 | -
rxn05457_c0: [Acyl-carrier-protein] acetyltransferase | CoA + Myristoyl-ACP <=> Myristoyl-CoA + ACP | cytosol | - | AM2010_RS05775 | -
rxn10203_c0: myristoyl-glycerol-3-phosphate O-acyltransferase | Glycerol-3-phosphate + Myristoyl-CoA => CoA + 1-tetradecanoyl-sn-glycerol 3-phosphate | cytosol | 2.3.1.15 | AM2010_RS07475 and AM2010_RS05165 | -
rxn10212_c0: myristoyl-1-acylglycerol-3-phosphate O-acyltransferase | H+ + Myristoyl-CoA + 1-tetradecanoyl-sn-glycerol 3-phosphate => CoA + 1,2-ditetradecanoyl-sn-glycerol 3-phosphate | cytosol | 2.3.1.51 | AM2010_RS13070 and AM2010_RS07710 and AM2010_RS03820 | -
rxn05459_c0: stearyl-ACP:[acyl-carrier-protein] transferase | CoA + H+ + Octodecanoyl-ACP <=> strcoa + ACP | cytosol | 2.3.1.3 | AM2010_RS05775 | -
rxn10213_c0: stearoyl-1-acylglycerol-3-phosphate O-acyltransferase | H+ + strcoa + 1-octadecanoyl-sn-glycerol 3-phosphate => CoA + 1,2-dioctadecanoyl-sn-glycerol 3-phosphate | cytosol | 2.3.1.51 | AM2010_RS13070 and AM2010_RS07710 and AM2010_RS03820 | -
rxn05453_c0: 13-methyl-tetra-decanoyl-ACP:[acyl-carrier-protein] transferase | CoA + 2 H+ + 13-methyl-tetra-decanoyl-ACP <=> fa3coa + ACP | cytosol | 2.3.1.0 | AM2010_RS05775 | -
rxn10208_c0: isopentadecanoyl-glycerol-3-phosphate O-acyltransferase | Glycerol-3-phosphate + fa3coa => CoA + 1-isopentadecanoyl-sn-glycerol 3-phosphate | cytosol | 2.3.1.15 | AM2010_RS07475 and AM2010_RS05165 | -
rxn10217_c0: isopentadecanoyl-1-acylglycerol-3-phosphate O-acyltransferase | fa3coa + 1-isopentadecanoyl-sn-glycerol 3-phosphate => CoA + H+ + 1,2-diisopentadecanoyl-sn-glycerol 3-phosphate | cytosol | 2.3.1.51 | AM2010_RS13070 and AM2010_RS07710 and AM2010_RS03820 | -
rxn10223_c0: isopentadecanoyl-phosphatidate cytidylyltransferase | CTP + 1,2-diisopentadecanoyl-sn-glycerol 3-phosphate <=> PPi + H+ + CDP-1,2-diisopentadecanoylglycerol | cytosol | 2.7.7.41 | AM2010_RS03700 | -
rxn10262_c0: isopentadecanoyl-CDPdiacylglycerol:sn-glycerol-3-phosphate 3-phosphatidyltransferase | Glycerol-3-phosphate + CDP-1,2-diisopentadecanoylglycerol <=> CMP + Diisopentadecanoylphosphatidylglycerophosphate | cytosol | 2.7.8.5 | AM2010_RS03825 | -
rxn10229_c0: isopentadecanoyl-CDPdiacylglycerol-serine O-phosphatidyltransferase | L-Serine + CDP-1,2-diisopentadecanoylglycerol => CMP + 2 H+ + Diisopentadecanoylphosphatidylserine | cytosol | 2.7.8.8 | AM2010_RS03670 | -
rxn10235_c0: isopentadecanoyl-phosphatidylserine decarboxylase | 2 H+ + Diisopentadecanoylphosphatidylserine <=> CO2 + Diisopentadecanoylphosphatidylethanolamine | cytosol | 4.1.1.65 | AM2010_RS03665 | -
rxn05358_c0: 2-methylbutanoyl-CoA:[acyl-carrier-protein] transferase | 2-Methylbutyryl-CoA + ACP <=> CoA + H+ + 2-methylbutyryl-ACP | cytosol | 2.3.1.0 | AM2010_RS05775 | -
rxn05359_c0: 4-methyl-3-oxo-hexanoyl-ACP:malonyl-[acyl-carrier-protein] C-acyltransferase (decarboxylating) | Malonyl-acyl-carrierprotein- + 2-methylbutyryl-ACP => CO2 + ACP + 4-methyl-3-oxo-hexanoyl-ACP | cytosol | 2.3.1.0 | AM2010_RS03870 and AM2010_RS07470 and AM2010_RS03655 | -
rxn05408_c0: 2-methylpropionyl-CoA:[acyl-carrier-protein] transferase | Isobutyryl-CoA + ACP <=> CoA + H+ + isobutyryl-ACP | cytosol | 2.3.1.0 | AM2010_RS05775 | -
rxn05409_c0: 2-methylpropionyl-ACP:malonyl-[acyl-carrier-protein] C-acyltransferase (decarboxylating) | Malonyl-acyl-carrierprotein- + isobutyryl-ACP => CO2 + ACP + 4-methyl-3-oxo-pentanoyl-ACP | cytosol | 2.3.1.0 | AM2010_RS03870 and AM2010_RS07470 and AM2010_RS03655 | -
rxn05452_c0: 14-methyl-hexa-decanoyl-ACP:[acyl-carrier-protein] transferase | CoA + 2 H+ + 14-methyl-hexa-decanoyl-ACP <=> fa12coa + ACP | cytosol | 2.3.1.0 | AM2010_RS05775 | -
rxn10215_c0: anteisoheptadecanoyl-1-acylglycerol-3-phosphate O-acyltransferase | fa12coa + 1-anteisoheptadecanoyl-sn-glycerol 3-phosphate => CoA + H+ + 1,2-dianteisoheptadecanoyl-sn-glycerol 3-phosphate | cytosol | 2.3.1.51 | AM2010_RS13070 and AM2010_RS07710 and AM2010_RS03820 | -
rxn10221_c0: anteisoheptadecanoyl-phosphatidate cytidylyltransferase | CTP + 1,2-dianteisoheptadecanoyl-sn-glycerol 3-phosphate <=> PPi + H+ + CDP-1,2-dianteisoheptadecanoylglycerol | cytosol | 2.7.7.41 | AM2010_RS03700 | -
rxn10227_c0: anteisoheptadecanoyl-CDPdiacylglycerol-serine O-phosphatidyltransferase | L-Serine + CDP-1,2-dianteisoheptadecanoylglycerol => CMP + 2 H+ + Dianteisoheptadecanoylphosphatidylserine | cytosol | 2.7.8.8 | AM2010_RS03670 | -
rxn10233_c0: anteisoheptadecanoyl-phosphatidylserine decarboxylase | 2 H+ + Dianteisoheptadecanoylphosphatidylserine <=> CO2 + Dianteisoheptadecanoylphosphatidylethanolamine | cytosol | 4.1.1.65 | AM2010_RS03665 | -
bio1_biomass: GramNegativeBiomass auto biomass | 35.5403 H2O + 40.1102 ATP + 0.00309647 NAD + 0.00309647 NADP + 0.00309647 CoA + 0.00309647 FAD + 0.00309647 Pyridoxal phosphate + 0.00309647 S-Adenosyl-L-methionine + 0.219088 L-Glutamate + 0.00309647 Heme + 0.00309647 Mn2+ + 0.50987 Glycine + 0.00309647 Zn2+ + 0.427934 L-Alanine + 0.135407 GTP + 0.285438 L-Lysine + 0.200831 L-Aspartate + 0.00309647 GSH + 0.00309647 Sulfate + 0.246697 L-Arginine + 0.0841036 CTP + 0.219088 L-Glutamine + 0.179456 L-Serine + 0.00309647 TPP + 0.00309647 Cu2+ + 0.127801 L-Methionine + 0.0908319 UTP + 0.00309647 Ca2+ + 0.0472019 L-Tryptophan + 0.154519 L-Phenylalanine + 0.120677 L-Tyrosine + 0.0761465 L-Cysteine + 0.00309647 Tetrahydrofolate + 0.00309647 Cl- + 0.375389 L-Leucine + 0.0113089 dATP + 0.00309647 Putrescine + 0.0792636 L-Histidine + 0.184355 L-Proline + 0.200831 L-Asparagine + 0.00309647 Co2+ + 0.352233 L-Valine + 0.211073 L-Threonine + 0.00309647 Calomide + 0.00309647 10-Formyltetrahydrofolate + 0.00309647 K+ + 0.00309647 Riboflavin + 0.0207276 dGTP + 0.00309647 Mg + 0.00309647 Spermidine + 0.241799 L-Isoleucine + 0.00309647 5-Methyltetrahydrofolate + 0.0207276 dCTP + 0.0113089 TTP + 0.00309647 Siroheme + 0.0250106 Bactoprenyl diphosphate + 0.00309647 Fe2+ + 0.00309647 fe3 + 0.00309647 ACP + 0.00309647 2-Demethylmenaquinone 8 + 0.0250106 core oligosaccharide lipid A + 0.00309647 Menaquinone 8 + 0.010648 phosphatidylethanolamine dioctadecanoyl + 0.010648 Phosphatidylglycerol dioctadecanoyl + 0.00309647 Ubiquinone-8 + 0.0250106 Peptidoglycan polymer (n subunits) + 0.010648 Diisoheptadecanoylphosphatidylethanolamine + 0.010648 Dianteisoheptadecanoylphosphatidylethanolamine + 0.010648 Diisoheptadecanoylphosphatidylglycerol + 0.010648 Dianteisoheptadecanoylphosphatidylglycerol + 0.010648 Stearoylcardiolipin (B. subtilis) + 0.010648 Isoheptadecanoylcardiolipin (B. subtilis) + 0.010648 Anteisoheptadecanoylcardiolipin (B. subtilis) + Protein biosynthesis + DNA replication + RNA transcription => 40 ADP + 39.9969 Phosphate + 0.484591 PPi + 40 H+ + 0.00309647 Dimethylbenzimidazole + 0.00309647 Cobinamide + Biomass + 0.00309647 apo-ACP + 0.0250106 Peptidoglycan polymer (n-1 subunits) | cytosol | - | - | -
rxn10199_c0: Peptidoglycan subunit synthesis | Undecaprenyl-diphospho-N-acetylmuramoyl--N-acetylglucosamine-L-ala-D-glu-meso-2-6-diaminopimeloyl-D-ala-D-ala + Peptidoglycan polymer (n-1 subunits) <=> Bactoprenyl diphosphate + Peptidoglycan polymer (n subunits) | cytosol | - | AM2010_RS06675 and AM2010_RS13160 | -
rxn10260_c0: anteisoheptadecanoyl-CDPdiacylglycerol:sn-glycerol-3-phosphate 3-phosphatidyltransferase | Glycerol-3-phosphate + CDP-1,2-dianteisoheptadecanoylglycerol <=> CMP + Dianteisoheptadecanoylphosphatidylglycerophosphate | cytosol | 2.7.8.5 | AM2010_RS03825 | -
rxn10266_c0: anteisoheptadecanoyl-Phosphatidylglycerophosphate phosphohydrolase | H2O + Dianteisoheptadecanoylphosphatidylglycerophosphate => Phosphate + H+ + Dianteisoheptadecanoylphosphatidylglycerol | cytosol | 3.1.3.27 | - | -
rxn10338_c0: anteisoheptadecanoyl-cardiolipin synthase | 2 Dianteisoheptadecanoylphosphatidylglycerol <=> Glycerol + Anteisoheptadecanoylcardiolipin (B. subtilis) | cytosol | - | AM2010_RS13335 | -
rxn10336_c0: stearoyl-cardiolipin synthase | 2 Phosphatidylglycerol dioctadecanoyl <=> Glycerol + Stearoylcardiolipin (B. subtilis) | cytosol | - | AM2010_RS13335 | -
rxn10337_c0: isoheptadecanoyl-cardiolipin synthase | 2 Diisoheptadecanoylphosphatidylglycerol <=> Glycerol + Isoheptadecanoylcardiolipin (B. subtilis) | cytosol | - | AM2010_RS13335 | -
rxn10335_c0: myristoyl-cardiolipin synthase | 2 Phosphatidylglycerol ditetradecanoyl <=> Glycerol + Myristoylcardiolipin (B. subtilis) | cytosol | - | AM2010_RS13335 | -
rxn10342_c0: isohexadecanoyl-cardiolipin synthase | 2 Diisohexadecanoylphosphatidylglycerol <=> Glycerol + Isohexadecanoylcardiolipin (B. subtilis) | cytosol | - | AM2010_RS13335 | -
rxn10340_c0: isopentadecanoyl-cardiolipin synthase | 2 Diisopentadecanoylphosphatidylglycerol <=> Glycerol + Isopentadecanoylcardiolipin (B. subtilis) | cytosol | - | AM2010_RS13335 | -
rxn10334_c0: palmitoyl-cardiolipin synthase | 2 Phosphatidylglycerol dihexadecanoyl <=> Glycerol + Palmitoylcardiolipin (B. subtilis) | cytosol | - | AM2010_RS13335 | -
rxn10339_c0: isotetradecanoyl-cardiolipin synthase | 2 Diisotetradecanoylphosphatidylglycerol <=> Glycerol + Isotetradecanoylcardiolipin (B. subtilis) | cytosol | - | AM2010_RS13335 | -
rxn10341_c0: anteisopentadecanoyl-cardiolipin synthase | 2 Dianteisopentadecanoylphosphatidylglycerol <=> Glycerol + Anteisopentadecanoylcardiolipin (B. subtilis) | cytosol | - | AM2010_RS13335 | -
rxn10206_c0: anteisoheptadecanoyl-glycerol-3-phosphate O-acyltransferase | Glycerol-3-phosphate + fa12coa => CoA + 1-anteisoheptadecanoyl-sn-glycerol 3-phosphate | cytosol | 2.3.1.15 | AM2010_RS07475 and AM2010_RS05165 | -
rxn05451_c0: 12-methyl-tetra-decanoyl-ACP:[acyl-carrier-protein] transferase | CoA + 2 H+ + 12-methyl-tetra-decanoyl-ACP <=> fa4coa + ACP | cytosol | 2.3.1.0 | AM2010_RS05775 | -
rxn10209_c0: anteisopentadecanoyl-glycerol-3-phosphate O-acyltransferase | Glycerol-3-phosphate + fa4coa => CoA + 1-anteisopentadecanoyl-sn-glycerol 3-phosphate | cytosol | 2.3.1.15 | AM2010_RS07475 and AM2010_RS05165 | -
rxn10218_c0: anteisopentadecanoyl-1-acylglycerol-3-phosphate O-acyltransferase | fa4coa + 1-anteisopentadecanoyl-sn-glycerol 3-phosphate => CoA + H+ + 1,2-dianteisopentadecanoyl-sn-glycerol 3-phosphate | cytosol | 2.3.1.51 | AM2010_RS13070 and AM2010_RS07710 and AM2010_RS03820 | -
rxn10224_c0: anteisopentadecanoyl-phosphatidate cytidylyltransferase | CTP + 1,2-dianteisopentadecanoyl-sn-glycerol 3-phosphate <=> PPi + H+ + CDP-1,2-dianteisopentadecanoylglycerol | cytosol | 2.7.7.41 | AM2010_RS03700 | -
rxn10230_c0: anteisopentadecanoyl-CDPdiacylglycerol-serine O-phosphatidyltransferase | L-Serine + CDP-1,2-dianteisopentadecanoylglycerol => CMP + 2 H+ + Dianteisopentadecanoylphosphatidylserine | cytosol | 2.7.8.8 | AM2010_RS03670 | -
rxn10236_c0: anteisopentadecanoyl-phosphatidylserine decarboxylase | 2 H+ + Dianteisopentadecanoylphosphatidylserine <=> CO2 + Dianteisopentadecanoylphosphatidylethanolamine | cytosol | 4.1.1.65 | AM2010_RS03665 | -
rxn10263_c0: anteisopentadecanoyl-CDPdiacylglycerol:sn-glycerol-3-phosphate 3-phosphatidyltransferase | Glycerol-3-phosphate + CDP-1,2-dianteisopentadecanoylglycerol <=> CMP + Dianteisopentadecanoylphosphatidylglycerophosphate | cytosol | 2.7.8.5 | AM2010_RS03825 | -
rxn05455_c0: 12-methyl-tridecanoyl-ACP:[acyl-carrier-protein] transferase | CoA + 2 H+ + 12-methyl-tridecanoyl-ACP <=> fa1coa + ACP | cytosol | 2.3.1.0 | AM2010_RS05775 | -
rxn10216_c0: isotetradecanoyl-1-acylglycerol-3-phosphate O-acyltransferase | fa1coa + 1-isotetradecanoyl-sn-glycerol 3-phosphate => CoA + H+ + 1,2-diisotetradecanoyl-sn-glycerol 3-phosphate | cytosol | 2.3.1.51 | AM2010_RS13070 and AM2010_RS07710 and AM2010_RS03820 | -
rxn10222_c0: isotetradecanoyl-phosphatidate cytidylyltransferase | CTP + 1,2-diisotetradecanoyl-sn-glycerol 3-phosphate <=> PPi + H+ + CDP-1,2-diisotetradecanoylglycerol | cytosol | 2.7.7.41 | AM2010_RS03700 | -
rxn10228_c0: isotetradecanoyl-CDPdiacylglycerol-serine O-phosphatidyltransferase | L-Serine + CDP-1,2-diisotetradecanoylglycerol => CMP + 2 H+ + Diisotetradecanoylphosphatidylserine | cytosol | 2.7.8.8 | AM2010_RS03670 | -
rxn10234_c0: isotetradecanoyl-phosphatidylserine decarboxylase | 2 H+ + Diisotetradecanoylphosphatidylserine <=> CO2 + Diisotetradecanoylphosphatidylethanolamine | cytosol | 4.1.1.65 | AM2010_RS03665 | -
rxn10261_c0: isotetradecanoyl-CDPdiacylglycerol:sn-glycerol-3-phosphate 3-phosphatidyltransferase | Glycerol-3-phosphate + CDP-1,2-diisotetradecanoylglycerol <=> CMP + Diisotetradecanoylphosphatidylglycerophosphate | cytosol | 2.7.8.5 | AM2010_RS03825 | -
rxn10207_c0: isotetradecanoyl-glycerol-3-phosphate O-acyltransferase | Glycerol-3-phosphate + fa1coa => CoA + 1-isotetradecanoyl-sn-glycerol 3-phosphate | cytosol | 2.3.1.15 | AM2010_RS07475 and AM2010_RS05165 | -
rxn05454_c0: 15-methyl-hexa-decanoyl-ACP:[acyl-carrier-protein] transferase | CoA + 2 H+ + 15-methyl-hexa-decanoyl-ACP <=> fa11coa + ACP | cytosol | 2.3.1.0 | AM2010_RS05775 | -
rxn10205_c0: isoheptadecanoyl-glycerol-3-phosphate O-acyltransferase | Glycerol-3-phosphate + fa11coa => CoA + 1-isoheptadecanoyl-sn-glycerol 3-phosphate | cytosol | 2.3.1.15 | AM2010_RS07475 and AM2010_RS05165 | -
rxn10214_c0: isoheptadecanoyl-1-acylglycerol-3-phosphate O-acyltransferase | fa11coa + 1-isoheptadecanoyl-sn-glycerol 3-phosphate => CoA + H+ + 1,2-diisoheptadecanoyl-sn-glycerol 3-phosphate | cytosol | 2.3.1.51 | AM2010_RS13070 and AM2010_RS07710 and AM2010_RS03820 | -
rxn10220_c0: isoheptadecanoyl-phosphatidate cytidylyltransferase | CTP + 1,2-diisoheptadecanoyl-sn-glycerol 3-phosphate <=> PPi + H+ + CDP-1,2-diisoheptadecanoylglycerol | cytosol | 2.7.7.41 | AM2010_RS03700 | -
rxn10226_c0: isoheptadecanoyl-CDPdiacylglycerol-serine O-phosphatidyltransferase | L-Serine + CDP-1,2-diisoheptadecanoylglycerol => CMP + 2 H+ + Diisoheptadecanoylphosphatidylserine | cytosol | 2.7.8.8 | AM2010_RS03670 | -
rxn10232_c0: isoheptadecanoyl-phosphatidylserine decarboxylase | 2 H+ + Diisoheptadecanoylphosphatidylserine <=> CO2 + Diisoheptadecanoylphosphatidylethanolamine | cytosol | 4.1.1.65 | AM2010_RS03665 | -
rxn10259_c0: isoheptadecanoyl-CDPdiacylglycerol:sn-glycerol-3-phosphate 3-phosphatidyltransferase | Glycerol-3-phosphate + CDP-1,2-diisoheptadecanoylglycerol <=> CMP + Diisoheptadecanoylphosphatidylglycerophosphate | cytosol | 2.7.8.5 | AM2010_RS03825 | -
rxn10265_c0: isoheptadecanoyl-Phosphatidylglycerophosphate phosphohydrolase | H2O + Diisoheptadecanoylphosphatidylglycerophosphate => Phosphate + H+ + Diisoheptadecanoylphosphatidylglycerol | cytosol | 3.1.3.27 | - | -
rxn05383_c0: 3-methylbutanoyl-CoA:[acyl-carrier-protein] transferase | Isovaleryl-CoA + ACP <=> CoA + H+ + isovaleryl-ACP | cytosol | 2.3.1.0 | AM2010_RS05775 | -
rxn05384_c0: 3-methylbutanoyl-ACP:malonyl-[acyl-carrier-protein] C-acyltransferase (decarboxylating) | Malonyl-acyl-carrierprotein- + isovaleryl-ACP => CO2 + ACP + 5-methyl-3-oxo-hexanoyl-ACP | cytosol | 2.3.1.0 | AM2010_RS03870 and AM2010_RS07470 and AM2010_RS03655 | -
rxn05385_c0: 5-methyl-3-oxo-hexanoyl-ACP:NADP+ oxidoreductase | NADPH + H+ + 5-methyl-3-oxo-hexanoyl-ACP <=> NADP + 5-methyl-3-hydroxy-hexanoyl-ACP | cytosol | 1.1.1.0 | AM2010_RS05770 and AM2010_RS07075 and AM2010_RS10770 and AM2010_RS13020 and AM2010_RS12930 and AM2010_RS08315 and AM2010_RS01650 | -
rxn05386_c0: 5-methyl-3-hydroxy-hexanoyl-ACP hydro-lyase | 5-methyl-3-hydroxy-hexanoyl-ACP => H2O + 5-methyl-trans-hex-2-enoyl-ACP | cytosol | 4.2.1.0 | - | -
rxn05439_c0: 5-methyl-trans-hex-2-enoyl-ACP:NAD+ oxidoreductase (A-specific) | NADH + H+ + 5-methyl-trans-hex-2-enoyl-ACP => NAD + 5-methyl-hexanoyl-ACP | cytosol | 1.3.1.0 | AM2010_RS10970 | -
rxn05388_c0: 5-methyl-hexanoyl-ACP:malonyl-[acyl-carrier-protein] C-acyltransferase (decarboxylating) | Malonyl-acyl-carrierprotein- + 5-methyl-hexanoyl-ACP => CO2 + ACP + 7-methyl-3-oxo-octanoyl-ACP | cytosol | 2.3.1.0 | AM2010_RS03870 and AM2010_RS07470 and AM2010_RS03655 | -
rxn05389_c0: 7-methyl-3-oxo-octanoyl-ACP:NADP+ oxidoreductase | NADPH + H+ + 7-methyl-3-oxo-octanoyl-ACP <=> NADP + 7-methyl-3-hydroxy-octanoyl-ACP | cytosol | 1.1.1.0 | AM2010_RS05770 and AM2010_RS07075 and AM2010_RS10770 and AM2010_RS12930 and AM2010_RS13020 and AM2010_RS08315 and AM2010_RS01650 | -
rxn05390_c0: 7-methyl-3-hydroxy-octanoyl-ACP hydro-lyase | 7-methyl-3-hydroxy-octanoyl-ACP => H2O + 7-methyl-trans-oct-2-enoyl-ACP | cytosol | 4.2.1.0 | - | -
rxn05440_c0: 7-methyl-trans-oct-2-enoyl-ACP:NAD+ oxidoreductase (A-specific) | NADH + H+ + 7-methyl-trans-oct-2-enoyl-ACP => NAD + 7-methyl-octanoyl-ACP | cytosol | 1.3.1.0 | AM2010_RS10970 | -
rxn05392_c0: 7-methyl-octanoyl-ACP:malonyl-[acyl-carrier-protein] C-acyltransferase (decarboxylating) | Malonyl-acyl-carrierprotein- + 7-methyl-octanoyl-ACP => CO2 + ACP + 9-methyl-3-oxo-decanoyl-ACP | cytosol | 2.3.1.0 | AM2010_RS03870 and AM2010_RS07470 and AM2010_RS03655 | -
rxn05393_c0: 9-methyl-3-oxo-decanoyl-ACP:NADP+ oxidoreductase | NADPH + H+ + 9-methyl-3-oxo-decanoyl-ACP <=> NADP + 9-methyl-3-hydroxy-decanoyl-ACP | cytosol | 1.1.1.0 | AM2010_RS05770 and AM2010_RS07075 and AM2010_RS10770 and AM2010_RS13020 and AM2010_RS12930 and AM2010_RS08315 and AM2010_RS01650 | -
rxn05394_c0: 9-methyl-3-hydroxy-decanoyl-ACP hydro-lyase | 9-methyl-3-hydroxy-decanoyl-ACP => H2O + 9-methyl-trans-dec-2-enoyl-ACP | cytosol | 4.2.1.0 | - | -
rxn05441_c0: 9-methyl-trans-dec-2-enoyl-ACP:NAD+ oxidoreductase (A-specific) | NADH + H+ + 9-methyl-trans-dec-2-enoyl-ACP => NAD + 9-methyl-decanoyl-ACP | cytosol | 1.3.1.0 | AM2010_RS10970 | -
rxn05396_c0: 9-methyl-decanoyl-ACP:malonyl-[acyl-carrier-protein] C-acyltransferase (decarboxylating) | Malonyl-acyl-carrierprotein- + 9-methyl-decanoyl-ACP => CO2 + ACP + 11-methyl-3-oxo-dodecanoyl-ACP | cytosol | 2.3.1.0 | AM2010_RS03870 and AM2010_RS07470 and AM2010_RS03655 | -
rxn05397_c0: 11-methyl-3-oxo-dodecanoyl-ACP:NADP+ oxidoreductase | NADPH + H+ + 11-methyl-3-oxo-dodecanoyl-ACP <=> NADP + 11-methyl-3-hydroxy-dodecanoyl-ACP | cytosol | 1.1.1.0 | AM2010_RS05770 and AM2010_RS07075 and AM2010_RS10770 and AM2010_RS12930 and AM2010_RS13020 and AM2010_RS08315 and AM2010_RS01650 | -
rxn05398_c0: 11-methyl-3-hydroxy-dodecanoyl-ACP hydro-lyase | 11-methyl-3-hydroxy-dodecanoyl-ACP => H2O + 11-methyl-trans-dodec-2-enoyl-ACP | cytosol | 4.2.1.0 | - | -
rxn05442_c0: 11-methyl-trans-dodec-2-enoyl-ACP:NAD+ oxidoreductase (A-specific) | NADH + H+ + 11-methyl-trans-dodec-2-enoyl-ACP => NAD + 11-methyl-dodecanoyl-ACP | cytosol | 1.3.1.0 | AM2010_RS10970 | -
rxn05400_c0: 11-methyl-dodecanoyl-ACP:malonyl-[acyl-carrier-protein] C-acyltransferase (decarboxylating) | Malonyl-acyl-carrierprotein- + 11-methyl-dodecanoyl-ACP => CO2 + ACP + 13-methyl-3-oxo-tetra-decanoyl-ACP | cytosol | 2.3.1.0 | AM2010_RS03870 and AM2010_RS07470 and AM2010_RS03655 | -
rxn05401_c0: 13-methyl-3-oxo-tetra-decanoyl-ACP:NADP+ oxidoreductase | NADPH + H+ + 13-methyl-3-oxo-tetra-decanoyl-ACP <=> NADP + 13-methyl-3-hydroxy-tetra-decanoyl-ACP | cytosol | 1.1.1.0 | AM2010_RS05770 and AM2010_RS07075 and AM2010_RS10770 and AM2010_RS13020 and AM2010_RS12930 and AM2010_RS08315 and AM2010_RS01650 | -
rxn05402_c0: 13-methyl-3-hydroxy-tetra-decanoyl-ACP hydro-lyase | 13-methyl-3-hydroxy-tetra-decanoyl-ACP => H2O + 13-methyl-trans-tetra-dec-2-enoyl-ACP | cytosol | 4.2.1.0 | - | -
rxn05443_c0: 13-methyl-trans-tetra-dec-2-enoyl-ACP:NAD+ oxidoreductase (A-specific) | NADH + H+ + 13-methyl-trans-tetra-dec-2-enoyl-ACP => NAD + 13-methyl-tetra-decanoyl-ACP | cytosol | 1.3.1.0 | AM2010_RS10970 | -
rxn05404_c0: 13-methyl-tetra-decanoyl-ACP:malonyl-[acyl-carrier-protein] C-acyltransferase (decarboxylating) | Malonyl-acyl-carrierprotein- + 13-methyl-tetra-decanoyl-ACP => CO2 + ACP + 15-methyl-3-oxo-hexa-decanoyl-ACP | cytosol | 2.3.1.0 | AM2010_RS03870 and AM2010_RS07470 and AM2010_RS03655 | -
rxn05405_c0: 15-methyl-3-oxo-hexa-decanoyl-ACP:NADP+ oxidoreductase | NADPH + H+ + 15-methyl-3-oxo-hexa-decanoyl-ACP <=> NADP + 15-methyl-3-hydroxy-hexa-decanoyl-ACP | cytosol | 1.1.1.0 | AM2010_RS05770 and AM2010_RS07075 and AM2010_RS10770 and AM2010_RS12930 and AM2010_RS13020 and AM2010_RS08315 and AM2010_RS01650 | -
rxn05406_c0: 15-methyl-3-hydroxy-hexa-decanoyl-ACP hydro-lyase | 15-methyl-3-hydroxy-hexa-decanoyl-ACP => H2O + 15-methyl-trans-hexa-dec-2-enoyl-ACP | cytosol | 4.2.1.0 | - | -
rxn05444_c0: 15-methyl-trans-hexa-dec-2-enoyl-ACP:NAD+ oxidoreductase (A-specific) | NADH + H+ + 15-methyl-trans-hexa-dec-2-enoyl-ACP => NAD + 15-methyl-hexa-decanoyl-ACP | cytosol | 1.3.1.0 | AM2010_RS10970 | -
rxn05410_c0: 4-methyl-3-oxo-pentanoyl-ACP:NADP+ oxidoreductase | NADPH + H+ + 4-methyl-3-oxo-pentanoyl-ACP <=> NADP + 4-methyl-3-hydroxy-pentanoyl-ACP | cytosol | 1.1.1.0 | AM2010_RS05770 and AM2010_RS07075 and AM2010_RS10770 and AM2010_RS12930 and AM2010_RS13020 and AM2010_RS08315 and AM2010_RS01650 | -
rxn05360_c0: 4-methyl-3-oxo-hexanoyl-ACP:NADP+ oxidoreductase | NADPH + H+ + 4-methyl-3-oxo-hexanoyl-ACP <=> NADP + 4-methyl-3-hydroxy-hexanoyl-ACP | cytosol | 1.1.1.0 | AM2010_RS05770 and AM2010_RS07075 and AM2010_RS10770 and AM2010_RS12930 and AM2010_RS13020 and AM2010_RS08315 and AM2010_RS01650 | -
rxn05361_c0: 4-methyl-3-hydroxy-hexanoyl-ACP hydro-lyase | 4-methyl-3-hydroxy-hexanoyl-ACP => H2O + 4-methyl-trans-hex-2-enoyl-ACP | cytosol | 4.2.1.0 | - | -
rxn05433_c0: 4-methyl-trans-hex-2-enoyl-ACP:NAD+ oxidoreductase (A-specific) | NADH + H+ + 4-methyl-trans-hex-2-enoyl-ACP => NAD + 4-methyl-hexanoyl-ACP | cytosol | 1.3.1.0 | AM2010_RS10970 | -
rxn05363_c0: 4-methyl-hexanoyl-ACP:malonyl-[acyl-carrier-protein] C-acyltransferase (decarboxylating) | Malonyl-acyl-carrierprotein- + 4-methyl-hexanoyl-ACP => CO2 + ACP + 6-methyl-3-oxo-octanoyl-ACP | cytosol | 2.3.1.0 | AM2010_RS03870 and AM2010_RS07470 and AM2010_RS03655 | -
rxn05364_c0: 6-methyl-3-oxo-octanoyl-ACP:NADP+ oxidoreductase | NADPH + H+ + 6-methyl-3-oxo-octanoyl-ACP <=> NADP + 6-methyl-3-hydroxy-octanoyl-ACP | cytosol | 1.1.1.0 | AM2010_RS05770 and AM2010_RS07075 and AM2010_RS10770 and AM2010_RS12930 and AM2010_RS13020 and AM2010_RS08315 and AM2010_RS01650 | -